Path2Models BMID000000142192: Phenylpropanoid biosynthesis
Organism: Shewanella baltica BA175
4 reactions and 3 genes.
The model assigns no subsystems; reactions are grouped by the KEGG pathway of their KEGG reaction, so a group may be only a fragment of its pathway. Arrows are two-way because the pipeline did not curate directions.

- 4-hydroxycinnamyl alcohol ⇌ p-hydroxyphenyl lignin in the intracellular. Donor:hydrogen-peroxide oxidoreductase (EC 1.11.1.21, 1.11.1.7), encoded by Sbal175_3395.
- coniferol ⇌ guaiacyl lignin in the intracellular. Donor:hydrogen-peroxide oxidoreductase (EC 1.11.1.21, 1.11.1.7), encoded by Sbal175_3395.
- sinapyl alcohol ⇌ syringal lignin in the intracellular. Donor:hydrogen-peroxide oxidoreductase (EC 1.11.1.21, 1.11.1.7), encoded by Sbal175_3395.
- H2O + cis-beta-D-glucosyl-2-hydroxycinnamate ⇌ cis-2-coumarate + D-glucopyranose in the intracellular. beta-D-Glucosyl-2-coumarinate glucohydrolase (EC 3.2.1.21), encoded by Sbal175_3142 or Sbal175_3144.

Genes: Sbal175_3395, Sbal175_3142, Sbal175_3144